AGORA2 Salmonella enterica subsp enterica serovar Newport str CVM 35188: Flavonoid, isoflavonoid, and polyphenol metabolism
Organism: Salmonella enterica subsp enterica serovar Newport str CVM 35188
23 reactions and 22 genes.

1. S-Adenosyl-L-methionine:zymosterol C-methyltransferase (AMZMT)
   S-Adenosyl-L-methionine + zymosterol <-> S-Adenosyl-L-homocysteine + Fecosterol + H+  (cytosol)
   Genes: WP_000816247.1 or SEEN188_RS26510

2. S-Adenosyl-L-methionine: Cycloartenol Methyltransferase (CARTNLMT)
   S-Adenosyl-L-methionine + Cycloartenol <-> 24-Methylenecycloartanol + S-Adenosyl-L-homocysteine + H+  (cytosol)
   Genes: WP_000816247.1 or SEEN188_RS26510

3. S-Adenosyl-L-methionine:cytochrome-c-L-lysine N6-methyltransferase (CCLYSMT)
   Protein N6,N6-dimethyl-L-lysine + S-Adenosyl-L-methionine <-> Protein N6,N6,N6-trimethyl-L-lysine + S-Adenosyl-L-homocysteine  (cytosol)
   Genes: SEEN188_RS42410

4. S-Adenosyl-L-methionine:calmodulin-L-lysine N6-methyltransferase (CLYSMT)
   S-Adenosyl-L-methionine + Calmodulin L-lysine <-> S-Adenosyl-L-homocysteine + Calmodulin N6-methyl-L-lysine + H+  (cytosol)
   Genes: SEEN188_RS42410

5. S-adenosyl-L-methionine:16-methoxy-2,3-dihydro-3-hydroxytabersonine N-methyltransferase (MDHHTMT)
   16-Methoxy-2,3-dihydro-3-hydroxytabersonine + S-Adenosyl-L-methionine <-> S-Adenosyl-L-homocysteine + Deacetoxyvindoline + H+  (cytosol)
   Genes: SEEN188_RS32970 or WP_000805487.1

6. S-Adenosyl-L-methionine:5,7,4-trihydroxyflavone 4-O-methyltransferase (SMTHFMT)
   S-Adenosyl-L-methionine + Apigenin <-> Acacetin + S-Adenosyl-L-homocysteine + H+  (cytosol)
   Genes: SEEN188_RS36090 or WP_000098879.1

7. hydroxycinnamoyl-CoA:anthocyanidin 3,5-diglucoside 5-O-glucoside-6-O-hydroxycinnamoyltransferase (HCCOAHCLT)
   Caffeoyl-CoA + Pelargonidin 3,5-di-beta-D-glucoside <-> CoA + H+ + Pelargonidin 3-glucoside 5-caffeoylglucoside  (cytosol)
   Genes: SEEN188_RS43500

8. hydroxycinnamoyl-CoA:anthocyanidin 3,5-diglucoside 5-O-glucoside-6-O-hydroxycinnamoyltransferase (HCCOAHCMLT)
   Caffeoyl-CoA + Delphinidin 3,5-diglucoside <-> CoA + Delphinidin 3-glucoside 5-caffoyl-glucoside + H+  (cytosol)
   Genes: SEEN188_RS43500

9. hydroxycinnamoyl-CoA:anthocyanidin 3,5-diglucoside 5-O-glucoside-6-O-hydroxycinnamoyltransferase (HCCOAHCT)
   4-coumaroyl-CoA(4-) + Pelargonidin 3,5-di-beta-D-glucoside <-> Pelargonidin 3-O-beta-D-glucoside 5-O-(6-coumaroyl-beta-D-glucoside) + CoA  (cytosol)
   Genes: SEEN188_RS43500

10. hydroxycinnamoyl-CoA:anthocyanidin 3,5-diglucoside 5-O-glucoside-6-O-hydroxycinnamoyltransferase (HCLCOAHCT)
   4-coumaroyl-CoA(4-) + Delphinidin 3,5-diglucoside <-> Delphinidin 3-O-beta-D-glucoside 5-O-(6-coumaroyl-beta-D-glucoside) + CoA  (cytosol)
   Genes: SEEN188_RS43500

11. hydroxycinnamoyl-CoA:anthocyanidin 3,5-diglucoside 5-O-glucoside-6-O-hydroxycinnamoyltransferase (HCMLCOAHCLT)
   Caffeoyl-CoA + Cyanin <-> Cyanidin 3-glucoside 5-caffeoylglucoside + CoA + H+  (cytosol)
   Genes: SEEN188_RS43500

12. hydroxycinnamoyl-CoA:anthocyanidin 3,5-diglucoside 5-O-glucoside-6-O-hydroxycinnamoyltransferase (HCMLCOAHCT)
   4-coumaroyl-CoA(4-) + Cyanin <-> Cyanidin 3-O-beta-D-glucoside 5-O-(6-coumaroyl-beta-D-glucoside) + CoA  (cytosol)
   Genes: SEEN188_RS43500

13. Kievitone-hydrate hydro-lyase (KVTNHHL)
   Kievitone hydrate <-> H2O + Kievitone  (cytosol)
   Genes: SEEN188_RS37475

14. 4-Methylumbelliferyl-acetate acylhydrolase (MBFRLAAH)
   4-Methylumbelliferyl acetate + H2O <-> Acetate + H+ + Hymecromone  (cytosol)
   Genes: WP_000801775.1 or SEEN188_RS39250

15. Malonyl-CoA:anthranilate N-malonyltransferase (MCOAMT)
   anthranilate + Malonyl-CoA <-> CoA + N-Malonylanthranilate  (cytosol)
   Genes: WP_001186673.1 or SEEN188_RS33125

16. (R)-mandelate:NAD+ 2-oxidoreductase (MNDLTOR)
   NAD+ + (R)-Mandelate <-> Benzoylformate + H+ + NADH  (cytosol)
   Genes: SEEN188_RS44030 or WP_000799940.1 or WP_001289138.1

17. RCH2NH2:oxygen oxidoreductase(deaminating)(flavin-containing) (OOR)
   H2O + H+ + O2 + RCH2NH2 -> Aldehyde + Hydrogen peroxide + Ammonium  (cytosol)
   Genes: WP_001094307.1

18. quercetin:oxygen 2,3-oxidoreductase (decyclizing) (QRCTNOR)
   O2 + Quercetin <-> 2-Protocatechoylphloroglucinolcarboxylate + carbon monoxide  (cytosol)
   Genes: WP_000809969.1 or WP_000639789.1

19. (R)-(+)-Citronellal:NAD+ Oxidoreductase (RCTRNLOR)
   H2O + NAD+ + (R)-(+)-Citronellal <-> Citronellate + 2 H+ + NADH  (cytosol)
   Genes: WP_001289138.1 or WP_000799940.1 or SEEN188_RS44030

20. (S)-(-)-Citronellal:NAD+ Oxidoreductase (SCTRNLOR)
   H2O + NAD+ + (S)-3,7-Dimethyloct-6-enal <-> Citronellate + 2 H+ + NADH  (cytosol)
   Genes: WP_001289138.1 or WP_000799940.1 or SEEN188_RS44030

21. UDPglucose:trans-cinnamate beta-D-glucosyltransferase (TCNMTGT)
   trans-Cinnamate + UDPglucose <-> trans-Cinnamoyl beta-D-glucoside + UDP  (cytosol)
   Genes: WP_000183619.1

22. violaxanthin-neoxanthin isomerase (epoxide-opening) (VXNTHNNI)
   Violaxanthin <-> Neoxanthin  (cytosol)
   Genes: SEEN188_RS34365 or SEEN188_RS27990

23. violaxanthin-neoxanthin isomerase (epoxide-opening) (VXTHNNXI)
   9-cis-Neoxanthin <-> 9-cis-Violaxanthin  (cytosol)
   Genes: SEEN188_RS34365 or SEEN188_RS27990